dTDP-L-daunosamine biosynthesis in Faecalibacterium prausnitzii
Subsystem of Generated by homology with MetaCyc database (JunGeng/Microbiota-D3), a genome-scale metabolic model of Faecalibacterium prausnitzii. It holds 3 reactions and 3 genes.

1. glucose-1-phosphate thymidylyltransferase;dTDP-glucose pyrophosphorylase, EC 2.7.7.24
   alpha-D-glucopyranose 1-phosphate + H+ + dTTP => dTDP-alpha-D-glucose + diphosphate  (system)
   Genes: WP_005936491.1

2. dTDP-glucose 4,6-dehydratase;dTDP-D-glucose 4,6-dehydratase;dTDP-glucose-4,6-dehydratase, EC 4.2.1.46
   dTDP-alpha-D-glucose => dTDP-4-dehydro-6-deoxy-alpha-D-glucopyranose + H2O  (system)
   Genes: WP_005936500.1

3. dTDP-4-dehydro-6-deoxy-alpha-D-glucose 3,5-epimerase;dTDP-4-dehydrorhamnose 3,5-epimerase;dTDP-4-keto-6-deoxyglucose 3,5-epimerase;dTDP-4-dehydro-6-deoxy-glucose-3,5-epimerase;dTDP-alpha-L-rhamnose synthase, EC 5.1.3.13
   dTDP-4-dehydro-6-deoxy-alpha-D-glucopyranose => dTDP-4-dehydro-beta-L-rhamnose  (system)
   Genes: WP_005935131.1

Genes: WP_005936491.1, WP_005936500.1, WP_005935131.1